# Sulfur cycle - Paenibacillus tundrae
KEGG pathway ptun01320
Organism: Paenibacillus tundrae (Prokaryotes > Bacteria > Bacilli > Paenibacillus)
Genes are placed on KEGG's reference pathway by orthology. The organism may not use every step.
Only part of this genome's gene assignments is listed here.
Class: Pathway map

## Assimilatory sulfate reduction, sulfate => H2S (module M00176, complete in this genome)
(1) Sulfate => Adenylyl sulfate. ATP + Sulfate <=> Diphosphate + Adenylyl sulfate (R00529, EC 2.7.7.4). Catalysed by sulfate adenylyltransferase: sat (V6W81_25470).
(2) Adenylyl sulfate => 3'-Phosphoadenylyl sulfate. ATP + Adenylyl sulfate <=> ADP + 3'-Phosphoadenylyl sulfate (R00509, EC 2.7.1.25). Catalysed by adenylylsulfate kinase: cysC (V6W81_08930).
(3) 3'-Phosphoadenylyl sulfate => Sulfite. Reaction R02021.
(4) Sulfite => Hydrogen sulfide. Hydrogen sulfide + 3 NADP+ + 3 H2O <=> Sulfite + 3 NADPH + 3 H+ (R00858, EC 1.8.1.2). Catalysed by sulfite reductase (NADPH) hemoprotein beta-component: cysI (V6W81_13000).

## Further reactions
  Hydrogen sulfide => L-Cysteine. O-Acetyl-L-serine + Hydrogen sulfide <=> L-Cysteine + Acetate (R00897, EC 2.5.1.47). Catalysed by cysteine synthase: cysK (V6W81_00335), cysK (V6W81_19365).

## Modules complete in this genome
  Cysteine biosynthesis, serine => cysteine (M00021)
  Assimilatory sulfate reduction, sulfate => H2S (M00176)
